Phosphatidylcholine Biosynthesis PC(20:4(8Z,11Z,14Z,17Z)/20:2(11Z,14Z)) (SMP0131125)

Organism: Mus musculus
Category: Metabolite Pathway / Metabolic

Summary
Phosphatidylcholines (PC) are a class of phospholipids that incorporate a phosphocholine headgroup into a diacylglycerol backbone. They are the most abundant phospholipid in eukaryotic cell membranes and has both structural and signalling roles. In eukaryotes, there exist two phosphatidylcholine biosynthesis pathways: the Kennedy pathway and the methylation pathway. The Kennedy pathway begins with the direct phosphorylation of free choline into phosphocholine followed by conversion into CDP-choline and subsequently phosphatidylcholine. It is the major synthesis route in animals. The methylation pathway involves the 3 successive methylations of phosphatidylethanolamine to form phosphatidylcholine. The first reaction of the Kennedy pathway involves the cytosol-localized enzyme choline/ethanolamine kinase catalyzing the conversion of choline into phosphocholine. Second, choline-phosphate cytidylyltransferase, localized to the endoplasmic reticulum membrane, catalyzes the conversion of phosphocholine to CDP-choline. Last, choline/ethanolaminephosphotransferase catalyzes phosphatidylcholine biosynthesis from CDP-choline. It requires either magnesium or manganese ions as cofactors. A parallel Kennedy pathway forms phosphatidylethanolamine from ethanolamine - the only difference being a different enzyme, ethanolamine-phosphate cytidylyltransferase, catalyzing the second step. Phosphatidylethanolamine is also synthesized from phosphatidylserine in the mitochondrial membrane by phosphatidylserine decarboxylase. Phosphatidylethanolamine funnels into the methylation pathway in which phosphatidylethanolamine N-methyltransferase (PEMT) then catalyzes three sequential N-methylation steps to convert phosphatidylethanolamine to phosphatidylcholine. PEMT uses S-adenosyl-L-methionine as a methyl donor.

Proteins
Ethanolamine-phosphate cytidylyltransferase (Pcyt2, Q922E4); Phosphatidylethanolamine N-methyltransferase (Pemt, Q61907); Phosphatidylethanolamine N-methyltransferase (Pemt, Q8R0I1); Choline-phosphate cytidylyltransferase; Choline/ethanolamine kinase; Choline/EthanolaminePhosphoTransferase

Genes in the diagram
Chka, Cept1

Metabolites
Adenosine diphosphate; Adenosine triphosphate; Carbon dioxide; CDP-Choline; CDP-ethanolamine; Choline; Cytidine monophosphate; Cytidine triphosphate; DG(20:4(8Z,11Z,14Z,17Z)/20:2(11Z,14Z)/0:0); Ethanolamine; Hydrogen Ion; O-Phosphoethanolamine; PC(20:4(8Z,11Z,14Z,17Z)/20:2(11Z,14Z)); PE(20:4(8Z,11Z,14Z,17Z)/20:2(11Z,14Z)); PE-NMe(20:4(8Z,11Z,14Z,17Z)/20:2(11Z,14Z)); PE-NMe2(20:4(8Z,11Z,14Z,17Z)/20:2(11Z,14Z)); Phosphorylcholine; PS(20:4(8Z,11Z,14Z,17Z)/20:2(11Z,14Z)); Pyrophosphate; S-Adenosylhomocysteine; S-Adenosylmethionine

Reactions among these elements
1. Ethanolamine + Adenosine triphosphate => O-Phosphoethanolamine + Adenosine diphosphate + Hydrogen Ion; catalysed by Choline/ethanolamine kinase (Chka)
2. Cytidine triphosphate + O-Phosphoethanolamine => Pyrophosphate + CDP-ethanolamine; catalysed by Ethanolamine-phosphate cytidylyltransferase (Pcyt2)
3. CDP-ethanolamine + DG(20:4(8Z,11Z,14Z,17Z)/20:2(11Z,14Z)/0:0) => Cytidine monophosphate + PE(20:4(8Z,11Z,14Z,17Z)/20:2(11Z,14Z)); catalysed by Choline/ethanolaminephosphotransferase
4. S-Adenosylmethionine + PE(20:4(8Z,11Z,14Z,17Z)/20:2(11Z,14Z)) => S-Adenosylhomocysteine + PE-NMe(20:4(8Z,11Z,14Z,17Z)/20:2(11Z,14Z)); catalysed by Phosphatidylethanolamine N-methyltransferase
5. PE-NMe(20:4(8Z,11Z,14Z,17Z)/20:2(11Z,14Z)) + S-Adenosylmethionine => PE-NMe2(20:4(8Z,11Z,14Z,17Z)/20:2(11Z,14Z)) + S-Adenosylhomocysteine; catalysed by Phosphatidylethanolamine N-methyltransferase
6. S-Adenosylmethionine + PE-NMe2(20:4(8Z,11Z,14Z,17Z)/20:2(11Z,14Z)) => S-Adenosylhomocysteine + PC(20:4(8Z,11Z,14Z,17Z)/20:2(11Z,14Z)); catalysed by Phosphatidylethanolamine N-methyltransferase
7. Choline + Adenosine triphosphate => Phosphorylcholine + Adenosine diphosphate; catalysed by Choline/ethanolamine kinase (Chka)
8. Phosphorylcholine + Cytidine triphosphate + Hydrogen Ion => CDP-Choline + Pyrophosphate; catalysed by Choline-phosphate cytidylyltransferase (Pcyt1a)
9. CDP-Choline + DG(20:4(8Z,11Z,14Z,17Z)/20:2(11Z,14Z)/0:0) => Cytidine monophosphate + Hydrogen Ion + PC(20:4(8Z,11Z,14Z,17Z)/20:2(11Z,14Z)); catalysed by Choline/ethanolaminephosphotransferase
10. PS(20:4(8Z,11Z,14Z,17Z)/20:2(11Z,14Z)) => PE(20:4(8Z,11Z,14Z,17Z)/20:2(11Z,14Z)) + Carbon dioxide; catalysed by Phosphatidylserine decarboxylase

References
PMID 8307580, PMID 7918629, PMID 9148929, PMID 15489334, PMID 21183079, PMID 9714798, PMID 10706593, PMID 19468303